Propanoate metabolism in Homo sapiens
Subsystem of ecModel_batch (SysBioChalmers/EnzymeConstrained_humanModels), a genome-scale metabolic model of Homo sapiens. It holds 120 reactions and 60 genes.

1. (No1) (HMR_3800No1)
   2-oxobutyrate [mitochondria] + CoA [mitochondria] + NAD+ [mitochondria] + 4.8393e-07 prot_P09622 [extracellular] + 4.8393e-07 prot_P11182 [extracellular] + 4.8393e-07 prot_P12694 [extracellular] + 4.8393e-07 prot_P21953 [extracellular] → CO2 [mitochondria] + NADH [mitochondria] + propanoyl-CoA [mitochondria]
   Genes: BCKDHB and DLD and DBT and BCKDHA

2. (arm) (arm_HMR_3212)
   FAD + propanoyl-CoA → pmet_HMR_3212  (mitochondria)
   Genes: ACAD10 or ACADM or ACADS or ACAD8 or ACAD9 or ACADSB or ACAD11

3. (No1) (HMR_3212No1)
   pmet_HMR_3212 [mitochondria] + 2.8637e-08 prot_Q6JQN1 [extracellular] → acrylyl-CoA [mitochondria] + FADH2 [mitochondria]
   Genes: ACAD10

4. (reversible) (arm) (arm_HMR_3212_REV)
   acrylyl-CoA + FADH2 → pmet_HMR_3212_REV  (mitochondria)
   Genes: ACAD10 or ACADM or ACADS or ACAD8 or ACAD9 or ACADSB or ACAD11

5. (reversible) (No1) (HMR_3212_REVNo1)
   2.8637e-08 prot_Q6JQN1 [extracellular] + pmet_HMR_3212_REV [mitochondria] → FAD [mitochondria] + propanoyl-CoA [mitochondria]
   Genes: ACAD10

6. (arm) (arm_HMR_3797)
   AMP + PPi + propanoyl-CoA → pmet_HMR_3797  (mitochondria)
   Genes: ACSS3 or ACSS2 or ACSS1

7. (No1) (HMR_3797No1)
   2.9551e-08 prot_Q9H6R3 [extracellular] + pmet_HMR_3797 [mitochondria] → ATP [mitochondria] + CoA [mitochondria] + propanoate [mitochondria]
   Genes: ACSS3

8. (arm) (arm_HMR_4460)
   ATP + H+ + propanoate → pmet_HMR_4460  (mitochondria)
   Genes: ACSS3 or ACSS2 or ACSS1

9. (No1) (HMR_4460No1)
   2.7612e-06 prot_Q9H6R3 [extracellular] + pmet_HMR_4460 [mitochondria] → PPi [mitochondria] + propinol adenylate [mitochondria]
   Genes: ACSS3

10. (reversible) (arm) (arm_HMR_4460_REV)
   PPi + propinol adenylate → pmet_HMR_4460_REV  (mitochondria)
   Genes: ACSS3 or ACSS2 or ACSS1

11. (reversible) (No1) (HMR_4460_REVNo1)
   2.9551e-08 prot_Q9H6R3 [extracellular] + pmet_HMR_4460_REV [mitochondria] → ATP [mitochondria] + H+ [mitochondria] + propanoate [mitochondria]
   Genes: ACSS3

12. (reversible) (arm) (arm_HMR_3797_REV)
   ATP + CoA + propanoate → pmet_HMR_3797_REV  (mitochondria)
   Genes: ACSS3 or ACSS2 or ACSS1

13. (reversible) (No1) (HMR_3797_REVNo1)
   1.917e-06 prot_Q9H6R3 [extracellular] + pmet_HMR_3797_REV [mitochondria] → AMP [mitochondria] + PPi [mitochondria] + propanoyl-CoA [mitochondria]
   Genes: ACSS3

14. Formation of 2-Methyl-3-Oxo-Valeryl Coa (No1) (2M3OVCOAmNo1)
   2 propanoyl-CoA [mitochondria] + 3.0864e-07 prot_P24752 [extracellular] → CoA [mitochondria] + 2-Methyl-3-Oxo-Valeryl Coenzyme A [mitochondria]
   Genes: ACAT1

15. Formation of 2-Methyl-3-Oxo-Valeryl Coa (reversible) (No1) (2M3OVCOAm_REVNo1)
   CoA [mitochondria] + 2-Methyl-3-Oxo-Valeryl Coenzyme A [mitochondria] + 9.4162e-06 prot_P24752 [extracellular] → 2 propanoyl-CoA [mitochondria]
   Genes: ACAT1

16. (reversible) (No2) (HMR_3797_REVNo2)
   1.917e-06 prot_Q9NR19 [extracellular] + pmet_HMR_3797_REV [mitochondria] → AMP [mitochondria] + PPi [mitochondria] + propanoyl-CoA [mitochondria]
   Genes: ACSS2

17. (reversible) (No3) (HMR_3797_REVNo3)
   1.917e-06 prot_Q9NUB1 [extracellular] + pmet_HMR_3797_REV [mitochondria] → AMP [mitochondria] + PPi [mitochondria] + propanoyl-CoA [mitochondria]
   Genes: ACSS1

18. (reversible) (No2) (HMR_4460_REVNo2)
   2.9551e-08 prot_Q9NR19 [extracellular] + pmet_HMR_4460_REV [mitochondria] → ATP [mitochondria] + H+ [mitochondria] + propanoate [mitochondria]
   Genes: ACSS2

19. (reversible) (No3) (HMR_4460_REVNo3)
   2.9551e-08 prot_Q9NUB1 [extracellular] + pmet_HMR_4460_REV [mitochondria] → ATP [mitochondria] + H+ [mitochondria] + propanoate [mitochondria]
   Genes: ACSS1

20. (No2) (HMR_4460No2)
   2.7612e-06 prot_Q9NR19 [extracellular] + pmet_HMR_4460 [mitochondria] → PPi [mitochondria] + propinol adenylate [mitochondria]
   Genes: ACSS2

21. (No3) (HMR_4460No3)
   2.7612e-06 prot_Q9NUB1 [extracellular] + pmet_HMR_4460 [mitochondria] → PPi [mitochondria] + propinol adenylate [mitochondria]
   Genes: ACSS1

22. (No2) (HMR_3797No2)
   2.9551e-08 prot_Q9NR19 [extracellular] + pmet_HMR_3797 [mitochondria] → ATP [mitochondria] + CoA [mitochondria] + propanoate [mitochondria]
   Genes: ACSS2

23. (No3) (HMR_3797No3)
   2.9551e-08 prot_Q9NUB1 [extracellular] + pmet_HMR_3797 [mitochondria] → ATP [mitochondria] + CoA [mitochondria] + propanoate [mitochondria]
   Genes: ACSS1

24. (reversible) (No2) (HMR_3212_REVNo2)
   1.4468e-05 prot_P11310 [extracellular] + pmet_HMR_3212_REV [mitochondria] → FAD [mitochondria] + propanoyl-CoA [mitochondria]
   Genes: ACADM

25. (reversible) (No3) (HMR_3212_REVNo3)
   6.825e-06 prot_P16219 [extracellular] + pmet_HMR_3212_REV [mitochondria] → FAD [mitochondria] + propanoyl-CoA [mitochondria]
   Genes: ACADS

26. (reversible) (No4) (HMR_3212_REVNo4)
   2.8637e-08 prot_Q9UKU7 [extracellular] + pmet_HMR_3212_REV [mitochondria] → FAD [mitochondria] + propanoyl-CoA [mitochondria]
   Genes: ACAD8

27. (reversible) (No5) (HMR_3212_REVNo5)
   2.8637e-08 prot_Q9H845 [extracellular] + pmet_HMR_3212_REV [mitochondria] → FAD [mitochondria] + propanoyl-CoA [mitochondria]
   Genes: ACAD9

28. (reversible) (No6) (HMR_3212_REVNo6)
   6.825e-06 prot_P45954 [extracellular] + pmet_HMR_3212_REV [mitochondria] → FAD [mitochondria] + propanoyl-CoA [mitochondria]
   Genes: ACADSB

29. (reversible) (No7) (HMR_3212_REVNo7)
   2.8637e-08 prot_Q709F0 [extracellular] + pmet_HMR_3212_REV [mitochondria] → FAD [mitochondria] + propanoyl-CoA [mitochondria]
   Genes: ACAD11

30. (No2) (HMR_3212No2)
   pmet_HMR_3212 [mitochondria] + 1.4468e-05 prot_P11310 [extracellular] → acrylyl-CoA [mitochondria] + FADH2 [mitochondria]
   Genes: ACADM

31. (No3) (HMR_3212No3)
   pmet_HMR_3212 [mitochondria] + 6.825e-06 prot_P16219 [extracellular] → acrylyl-CoA [mitochondria] + FADH2 [mitochondria]
   Genes: ACADS

32. (No4) (HMR_3212No4)
   pmet_HMR_3212 [mitochondria] + 2.8637e-08 prot_Q9UKU7 [extracellular] → acrylyl-CoA [mitochondria] + FADH2 [mitochondria]
   Genes: ACAD8

33. (No5) (HMR_3212No5)
   pmet_HMR_3212 [mitochondria] + 2.8637e-08 prot_Q9H845 [extracellular] → acrylyl-CoA [mitochondria] + FADH2 [mitochondria]
   Genes: ACAD9

34. (No6) (HMR_3212No6)
   pmet_HMR_3212 [mitochondria] + 6.825e-06 prot_P45954 [extracellular] → acrylyl-CoA [mitochondria] + FADH2 [mitochondria]
   Genes: ACADSB

35. (No7) (HMR_3212No7)
   pmet_HMR_3212 [mitochondria] + 2.8637e-08 prot_Q709F0 [extracellular] → acrylyl-CoA [mitochondria] + FADH2 [mitochondria]
   Genes: ACAD11

36. (No1) (HMR_4105No1)
   H+ [cytosol] + malonyl-CoA [cytosol] + 2.0576e-06 prot_O95822 [extracellular] → acetyl-CoA [cytosol] + CO2 [cytosol]
   Genes: MLYCD

37. (No1) (HMR_4106No1)
   H+ [mitochondria] + malonyl-CoA [mitochondria] + 2.0576e-06 prot_O95822 [extracellular] → acetyl-CoA [mitochondria] + CO2 [mitochondria]
   Genes: MLYCD

38. (No1) (HMR_4107No1)
   H+ [peroxisome] + malonyl-CoA [peroxisome] + 2.0576e-06 prot_O95822 [extracellular] → acetyl-CoA [peroxisome] + CO2 [peroxisome]
   Genes: MLYCD

39. (arm) (arm_HMR_0153)
   AMP + PPi + propanoyl-CoA → pmet_HMR_0153  (cytosol)
   Genes: ACSS3 or ACSS2 or ACSS1

40. (No1) (HMR_0153No1)
   2.9551e-08 prot_Q9H6R3 [extracellular] + pmet_HMR_0153 [cytosol] → ATP [cytosol] + CoA [cytosol] + propanoate [cytosol]
   Genes: ACSS3

41. (arm) (arm_HMR_4459)
   ATP + H+ + propanoate → pmet_HMR_4459  (cytosol)
   Genes: ACSS3 or ACSS2 or ACSS1

42. (No1) (HMR_4459No1)
   2.7612e-06 prot_Q9H6R3 [extracellular] + pmet_HMR_4459 [cytosol] → PPi [cytosol] + propinol adenylate [cytosol]
   Genes: ACSS3

43. (reversible) (arm) (arm_HMR_4331_REV)
   CoA + propinol adenylate → pmet_HMR_4331_REV  (cytosol)
   Genes: ACSS3 or ACSS2 or ACSS1

44. (reversible) (No1) (HMR_4331_REVNo1)
   1.917e-06 prot_Q9H6R3 [extracellular] + pmet_HMR_4331_REV [cytosol] → AMP [cytosol] + H+ [cytosol] + propanoyl-CoA [cytosol]
   Genes: ACSS3

45. (arm) (arm_HMR_4331)
   AMP + H+ + propanoyl-CoA → pmet_HMR_4331  (cytosol)
   Genes: ACSS3 or ACSS2 or ACSS1

46. (No1) (HMR_4331No1)
   2.9551e-08 prot_Q9H6R3 [extracellular] + pmet_HMR_4331 [cytosol] → CoA [cytosol] + propinol adenylate [cytosol]
   Genes: ACSS3

47. (reversible) (arm) (arm_HMR_4459_REV)
   PPi + propinol adenylate → pmet_HMR_4459_REV  (cytosol)
   Genes: ACSS3 or ACSS2 or ACSS1

48. (reversible) (No1) (HMR_4459_REVNo1)
   2.9551e-08 prot_Q9H6R3 [extracellular] + pmet_HMR_4459_REV [cytosol] → ATP [cytosol] + H+ [cytosol] + propanoate [cytosol]
   Genes: ACSS3

49. Acetate Coenzyme A Ligase (ADP-Forming) (No1) (ACCOALNo1)
   ATP [cytosol] + CoA [cytosol] + propanoate [cytosol] + 1.917e-06 prot_Q9NR19 [extracellular] → ADP [cytosol] + Pi [cytosol] + propanoyl-CoA [cytosol]
   Genes: ACSS2

50. (reversible) (arm) (arm_HMR_0153_REV)
   ATP + CoA + propanoate → pmet_HMR_0153_REV  (cytosol)
   Genes: ACSS3 or ACSS2 or ACSS1

51. (reversible) (No1) (HMR_0153_REVNo1)
   1.917e-06 prot_Q9H6R3 [extracellular] + pmet_HMR_0153_REV [cytosol] → AMP [cytosol] + PPi [cytosol] + propanoyl-CoA [cytosol]
   Genes: ACSS3

52. (reversible) (No2) (HMR_0153_REVNo2)
   1.917e-06 prot_Q9NR19 [extracellular] + pmet_HMR_0153_REV [cytosol] → AMP [cytosol] + PPi [cytosol] + propanoyl-CoA [cytosol]
   Genes: ACSS2

53. (reversible) (No3) (HMR_0153_REVNo3)
   1.917e-06 prot_Q9NUB1 [extracellular] + pmet_HMR_0153_REV [cytosol] → AMP [cytosol] + PPi [cytosol] + propanoyl-CoA [cytosol]
   Genes: ACSS1

54. (reversible) (No2) (HMR_4459_REVNo2)
   2.9551e-08 prot_Q9NR19 [extracellular] + pmet_HMR_4459_REV [cytosol] → ATP [cytosol] + H+ [cytosol] + propanoate [cytosol]
   Genes: ACSS2

55. (reversible) (No3) (HMR_4459_REVNo3)
   2.9551e-08 prot_Q9NUB1 [extracellular] + pmet_HMR_4459_REV [cytosol] → ATP [cytosol] + H+ [cytosol] + propanoate [cytosol]
   Genes: ACSS1

56. (No2) (HMR_4331No2)
   2.9551e-08 prot_Q9NR19 [extracellular] + pmet_HMR_4331 [cytosol] → CoA [cytosol] + propinol adenylate [cytosol]
   Genes: ACSS2

57. (No3) (HMR_4331No3)
   2.9551e-08 prot_Q9NUB1 [extracellular] + pmet_HMR_4331 [cytosol] → CoA [cytosol] + propinol adenylate [cytosol]
   Genes: ACSS1

58. (reversible) (No2) (HMR_4331_REVNo2)
   1.917e-06 prot_Q9NR19 [extracellular] + pmet_HMR_4331_REV [cytosol] → AMP [cytosol] + H+ [cytosol] + propanoyl-CoA [cytosol]
   Genes: ACSS2

59. (reversible) (No3) (HMR_4331_REVNo3)
   1.917e-06 prot_Q9NUB1 [extracellular] + pmet_HMR_4331_REV [cytosol] → AMP [cytosol] + H+ [cytosol] + propanoyl-CoA [cytosol]
   Genes: ACSS1

60. (No2) (HMR_4459No2)
   2.7612e-06 prot_Q9NR19 [extracellular] + pmet_HMR_4459 [cytosol] → PPi [cytosol] + propinol adenylate [cytosol]
   Genes: ACSS2

61. (No3) (HMR_4459No3)
   2.7612e-06 prot_Q9NUB1 [extracellular] + pmet_HMR_4459 [cytosol] → PPi [cytosol] + propinol adenylate [cytosol]
   Genes: ACSS1

62. (No2) (HMR_0153No2)
   2.9551e-08 prot_Q9NR19 [extracellular] + pmet_HMR_0153 [cytosol] → ATP [cytosol] + CoA [cytosol] + propanoate [cytosol]
   Genes: ACSS2

63. (No3) (HMR_0153No3)
   2.9551e-08 prot_Q9NUB1 [extracellular] + pmet_HMR_0153 [cytosol] → ATP [cytosol] + CoA [cytosol] + propanoate [cytosol]
   Genes: ACSS1

64. (No1) (HMR_4282No1)
   3-oxopropanoate [mitochondria] + CoA [mitochondria] + NAD+ [mitochondria] + 2.2046e-05 prot_Q02252 [extracellular] → acetyl-CoA [mitochondria] + CO2 [mitochondria] + NADH [mitochondria]
   Genes: ALDH6A1

65. (No1) (HMR_4497No1)
   hydracrylate [mitochondria] + NAD+ [mitochondria] + 7.8006e-07 prot_Q15392 [extracellular] → 3-oxopropanoate [mitochondria] + H+ [mitochondria] + NADH [mitochondria]
   Genes: DHCR24

66. (No1) (HMR_4741No1)
   3-hydroxypropionyl-CoA [mitochondria] + H2O [mitochondria] + 9.838e-07 prot_Q6NVY1 [extracellular] → CoA [mitochondria] + H+ [mitochondria] + hydracrylate [mitochondria]
   Genes: HIBCH

67. (arm) (arm_HMR_9804)
   3-hydroxypropionyl-CoA + NADP+ → pmet_HMR_9804  (mitochondria)
   Genes: HSD17B14 or HSD3B7 or DHRS2 or HTATIP2 or ENSG00000112474 or RDH10 or MDH1B or RDH12 or CBR4 or CTBP1 or RDH13 or BDH2 or HSD11B1L or SDR9C7 or SDR16C5 or HSD11B2 or SDR42E2 or SDR42E1 or WWOX or AKR1C1 or ADH5 or AKR1B10 or HSD17B11 or AKR1C4 or HSD17B8 or ENSG00000225312 or AKR1B15 or ENSG00000228357 or ENSG00000228712 or ENSG00000232357 or RDH14 or ENSG00000273944 or ENSG00000274418 or ENSG00000274504 or ENSG00000275474 or ENSG00000276341 or ENSG00000276684 or ENSG00000276826 or ENSG00000278149 or ENSG00000278284 or ENSG00000284349

68. (No1) (HMR_9804No1)
   pmet_HMR_9804 [mitochondria] + 1.1067e-06 prot_Q9BPX1 [extracellular] → H+ [mitochondria] + NADPH [mitochondria] + 3-oxopropionyl-CoA [mitochondria]
   Genes: HSD17B14

69. (reversible) (arm) (arm_HMR_9804_REV)
   H+ + NADPH + 3-oxopropionyl-CoA → pmet_HMR_9804_REV  (mitochondria)
   Genes: HSD17B14 or HSD3B7 or DHRS2 or HTATIP2 or ENSG00000112474 or RDH10 or MDH1B or RDH12 or CBR4 or CTBP1 or RDH13 or BDH2 or HSD11B1L or SDR9C7 or SDR16C5 or HSD11B2 or SDR42E2 or SDR42E1 or WWOX or AKR1C1 or ADH5 or AKR1B10 or HSD17B11 or AKR1C4 or HSD17B8 or ENSG00000225312 or AKR1B15 or ENSG00000228357 or ENSG00000228712 or ENSG00000232357 or RDH14 or ENSG00000273944 or ENSG00000274418 or ENSG00000274504 or ENSG00000275474 or ENSG00000276341 or ENSG00000276684 or ENSG00000276826 or ENSG00000278149 or ENSG00000278284 or ENSG00000284349

70. (reversible) (No1) (HMR_9804_REVNo1)
   1.5518e-06 prot_Q9BPX1 [extracellular] + pmet_HMR_9804_REV [mitochondria] → 3-hydroxypropionyl-CoA [mitochondria] + NADP+ [mitochondria]
   Genes: HSD17B14

71. (reversible) (No2) (HMR_9804_REVNo2)
   0.0015753 prot_Q9H2F3 [extracellular] + pmet_HMR_9804_REV [mitochondria] → 3-hydroxypropionyl-CoA [mitochondria] + NADP+ [mitochondria]
   Genes: HSD3B7

72. (reversible) (No3) (HMR_9804_REVNo3)
   1.5518e-06 prot_Q13268 [extracellular] + pmet_HMR_9804_REV [mitochondria] → 3-hydroxypropionyl-CoA [mitochondria] + NADP+ [mitochondria]
   Genes: DHRS2

73. (reversible) (No4) (HMR_9804_REVNo4)
   1.5518e-06 prot_Q9BUP3 [extracellular] + pmet_HMR_9804_REV [mitochondria] → 3-hydroxypropionyl-CoA [mitochondria] + NADP+ [mitochondria]
   Genes: HTATIP2

74. (reversible) (No5) (HMR_9804_REVNo5)
   4.7893e-05 prot_Q92506 [extracellular] + pmet_HMR_9804_REV [mitochondria] → 3-hydroxypropionyl-CoA [mitochondria] + NADP+ [mitochondria]
   Genes: ENSG00000112474

75. (reversible) (No6) (HMR_9804_REVNo6)
   0.50505 prot_Q8IZV5 [extracellular] + pmet_HMR_9804_REV [mitochondria] → 3-hydroxypropionyl-CoA [mitochondria] + NADP+ [mitochondria]
   Genes: RDH10

76. (reversible) (No7) (HMR_9804_REVNo7)
   1.5518e-06 prot_Q5I0G3 [extracellular] + pmet_HMR_9804_REV [mitochondria] → 3-hydroxypropionyl-CoA [mitochondria] + NADP+ [mitochondria]
   Genes: MDH1B

77. (reversible) (No8) (HMR_9804_REVNo8)
   1.5518e-06 prot_Q96NR8 [extracellular] + pmet_HMR_9804_REV [mitochondria] → 3-hydroxypropionyl-CoA [mitochondria] + NADP+ [mitochondria]
   Genes: RDH12

78. (reversible) (No9) (HMR_9804_REVNo9)
   1.5518e-06 prot_Q8N4T8 [extracellular] + pmet_HMR_9804_REV [mitochondria] → 3-hydroxypropionyl-CoA [mitochondria] + NADP+ [mitochondria]
   Genes: CBR4

79. (reversible) (No10) (HMR_9804_REVNo10)
   1.5518e-06 prot_Q13363 [extracellular] + pmet_HMR_9804_REV [mitochondria] → 3-hydroxypropionyl-CoA [mitochondria] + NADP+ [mitochondria]
   Genes: CTBP1

80. (reversible) (No11) (HMR_9804_REVNo11)
   1.5518e-06 prot_Q8NBN7 [extracellular] + pmet_HMR_9804_REV [mitochondria] → 3-hydroxypropionyl-CoA [mitochondria] + NADP+ [mitochondria]
   Genes: RDH13

81. (reversible) (No12) (HMR_9804_REVNo12)
   0.00054825 prot_Q9BUT1 [extracellular] + pmet_HMR_9804_REV [mitochondria] → 3-hydroxypropionyl-CoA [mitochondria] + NADP+ [mitochondria]
   Genes: BDH2

82. (reversible) (No13) (HMR_9804_REVNo13)
   1.5518e-06 prot_Q7Z5J1 [extracellular] + pmet_HMR_9804_REV [mitochondria] → 3-hydroxypropionyl-CoA [mitochondria] + NADP+ [mitochondria]
   Genes: HSD11B1L

83. (reversible) (No14) (HMR_9804_REVNo14)
   1.5518e-06 prot_Q8NEX9 [extracellular] + pmet_HMR_9804_REV [mitochondria] → 3-hydroxypropionyl-CoA [mitochondria] + NADP+ [mitochondria]
   Genes: SDR9C7

84. (reversible) (No15) (HMR_9804_REVNo15)
   0.013889 prot_Q8N3Y7 [extracellular] + pmet_HMR_9804_REV [mitochondria] → 3-hydroxypropionyl-CoA [mitochondria] + NADP+ [mitochondria]
   Genes: SDR16C5

85. (reversible) (No16) (HMR_9804_REVNo16)
   1.5518e-06 prot_P80365 [extracellular] + pmet_HMR_9804_REV [mitochondria] → 3-hydroxypropionyl-CoA [mitochondria] + NADP+ [mitochondria]
   Genes: HSD11B2

86. (reversible) (No17) (HMR_9804_REVNo17)
   1.5518e-06 prot_A6NKP2 [extracellular] + pmet_HMR_9804_REV [mitochondria] → 3-hydroxypropionyl-CoA [mitochondria] + NADP+ [mitochondria]
   Genes: SDR42E2

87. (reversible) (No18) (HMR_9804_REVNo18)
   1.5518e-06 prot_Q8WUS8 [extracellular] + pmet_HMR_9804_REV [mitochondria] → 3-hydroxypropionyl-CoA [mitochondria] + NADP+ [mitochondria]
   Genes: SDR42E1

88. (reversible) (No19) (HMR_9804_REVNo19)
   1.5518e-06 prot_Q9NZC7 [extracellular] + pmet_HMR_9804_REV [mitochondria] → 3-hydroxypropionyl-CoA [mitochondria] + NADP+ [mitochondria]
   Genes: WWOX

89. (reversible) (No20) (HMR_9804_REVNo20)
   0.00019425 prot_Q04828 [extracellular] + pmet_HMR_9804_REV [mitochondria] → 3-hydroxypropionyl-CoA [mitochondria] + NADP+ [mitochondria]
   Genes: AKR1C1

90. (reversible) (No21) (HMR_9804_REVNo21)
   5.7774e-08 prot_P11766 [extracellular] + pmet_HMR_9804_REV [mitochondria] → 3-hydroxypropionyl-CoA [mitochondria] + NADP+ [mitochondria]
   Genes: ADH5

91. (reversible) (No22) (HMR_9804_REVNo22)
   1.5518e-06 prot_O60218 [extracellular] + pmet_HMR_9804_REV [mitochondria] → 3-hydroxypropionyl-CoA [mitochondria] + NADP+ [mitochondria]
   Genes: AKR1B10

92. (reversible) (No23) (HMR_9804_REVNo23)
   4.7893e-05 prot_Q8NBQ5 [extracellular] + pmet_HMR_9804_REV [mitochondria] → 3-hydroxypropionyl-CoA [mitochondria] + NADP+ [mitochondria]
   Genes: HSD17B11

93. (reversible) (No24) (HMR_9804_REVNo24)
   0.0036075 prot_P17516 [extracellular] + pmet_HMR_9804_REV [mitochondria] → 3-hydroxypropionyl-CoA [mitochondria] + NADP+ [mitochondria]
   Genes: AKR1C4

94. (reversible) (No25) (HMR_9804_REVNo25)
   4.7893e-05 prot_C9JRZ8 [extracellular] + pmet_HMR_9804_REV [mitochondria] → 3-hydroxypropionyl-CoA [mitochondria] + NADP+ [mitochondria]
   Genes: HSD17B8

95. (reversible) (No26) (HMR_9804_REVNo26)
   1.5518e-06 prot_Q9HBH5 [extracellular] + pmet_HMR_9804_REV [mitochondria] → 3-hydroxypropionyl-CoA [mitochondria] + NADP+ [mitochondria]
   Genes: ENSG00000225312

96. (No2) (HMR_9804No2)
   pmet_HMR_9804 [mitochondria] + 0.0015753 prot_Q9H2F3 [extracellular] → H+ [mitochondria] + NADPH [mitochondria] + 3-oxopropionyl-CoA [mitochondria]
   Genes: HSD3B7

97. (No3) (HMR_9804No3)
   pmet_HMR_9804 [mitochondria] + 1.1067e-06 prot_Q13268 [extracellular] → H+ [mitochondria] + NADPH [mitochondria] + 3-oxopropionyl-CoA [mitochondria]
   Genes: DHRS2

98. (No4) (HMR_9804No4)
   pmet_HMR_9804 [mitochondria] + 1.1067e-06 prot_Q9BUP3 [extracellular] → H+ [mitochondria] + NADPH [mitochondria] + 3-oxopropionyl-CoA [mitochondria]
   Genes: HTATIP2

99. (No5) (HMR_9804No5)
   pmet_HMR_9804 [mitochondria] + 4.7893e-05 prot_Q92506 [extracellular] → H+ [mitochondria] + NADPH [mitochondria] + 3-oxopropionyl-CoA [mitochondria]
   Genes: ENSG00000112474

100. (No6) (HMR_9804No6)
   pmet_HMR_9804 [mitochondria] + 0.15432 prot_Q8IZV5 [extracellular] → H+ [mitochondria] + NADPH [mitochondria] + 3-oxopropionyl-CoA [mitochondria]
   Genes: RDH10

101. (No7) (HMR_9804No7)
   pmet_HMR_9804 [mitochondria] + 1.1067e-06 prot_Q5I0G3 [extracellular] → H+ [mitochondria] + NADPH [mitochondria] + 3-oxopropionyl-CoA [mitochondria]
   Genes: MDH1B

102. (No8) (HMR_9804No8)
   pmet_HMR_9804 [mitochondria] + 1.1067e-06 prot_Q96NR8 [extracellular] → H+ [mitochondria] + NADPH [mitochondria] + 3-oxopropionyl-CoA [mitochondria]
   Genes: RDH12

103. (No9) (HMR_9804No9)
   pmet_HMR_9804 [mitochondria] + 1.1067e-06 prot_Q8N4T8 [extracellular] → H+ [mitochondria] + NADPH [mitochondria] + 3-oxopropionyl-CoA [mitochondria]
   Genes: CBR4

104. (No10) (HMR_9804No10)
   pmet_HMR_9804 [mitochondria] + 1.1067e-06 prot_Q13363 [extracellular] → H+ [mitochondria] + NADPH [mitochondria] + 3-oxopropionyl-CoA [mitochondria]
   Genes: CTBP1

105. (No11) (HMR_9804No11)
   pmet_HMR_9804 [mitochondria] + 1.1067e-06 prot_Q8NBN7 [extracellular] → H+ [mitochondria] + NADPH [mitochondria] + 3-oxopropionyl-CoA [mitochondria]
   Genes: RDH13

106. (No12) (HMR_9804No12)
   pmet_HMR_9804 [mitochondria] + 0.00054825 prot_Q9BUT1 [extracellular] → H+ [mitochondria] + NADPH [mitochondria] + 3-oxopropionyl-CoA [mitochondria]
   Genes: BDH2

107. (No13) (HMR_9804No13)
   pmet_HMR_9804 [mitochondria] + 1.1067e-06 prot_Q7Z5J1 [extracellular] → H+ [mitochondria] + NADPH [mitochondria] + 3-oxopropionyl-CoA [mitochondria]
   Genes: HSD11B1L

108. (No14) (HMR_9804No14)
   pmet_HMR_9804 [mitochondria] + 1.1067e-06 prot_Q8NEX9 [extracellular] → H+ [mitochondria] + NADPH [mitochondria] + 3-oxopropionyl-CoA [mitochondria]
   Genes: SDR9C7

109. (No15) (HMR_9804No15)
   pmet_HMR_9804 [mitochondria] + 0.013889 prot_Q8N3Y7 [extracellular] → H+ [mitochondria] + NADPH [mitochondria] + 3-oxopropionyl-CoA [mitochondria]
   Genes: SDR16C5

110. (No16) (HMR_9804No16)
   pmet_HMR_9804 [mitochondria] + 1.1067e-06 prot_P80365 [extracellular] → H+ [mitochondria] + NADPH [mitochondria] + 3-oxopropionyl-CoA [mitochondria]
   Genes: HSD11B2

111. (No17) (HMR_9804No17)
   pmet_HMR_9804 [mitochondria] + 1.1067e-06 prot_A6NKP2 [extracellular] → H+ [mitochondria] + NADPH [mitochondria] + 3-oxopropionyl-CoA [mitochondria]
   Genes: SDR42E2

112. (No18) (HMR_9804No18)
   pmet_HMR_9804 [mitochondria] + 1.1067e-06 prot_Q8WUS8 [extracellular] → H+ [mitochondria] + NADPH [mitochondria] + 3-oxopropionyl-CoA [mitochondria]
   Genes: SDR42E1

113. (No19) (HMR_9804No19)
   pmet_HMR_9804 [mitochondria] + 1.1067e-06 prot_Q9NZC7 [extracellular] → H+ [mitochondria] + NADPH [mitochondria] + 3-oxopropionyl-CoA [mitochondria]
   Genes: WWOX

114. (No20) (HMR_9804No20)
   pmet_HMR_9804 [mitochondria] + 0.00018275 prot_Q04828 [extracellular] → H+ [mitochondria] + NADPH [mitochondria] + 3-oxopropionyl-CoA [mitochondria]
   Genes: AKR1C1

115. (No21) (HMR_9804No21)
   9.812e-07 prot_P11766 [extracellular] + pmet_HMR_9804 [mitochondria] → H+ [mitochondria] + NADPH [mitochondria] + 3-oxopropionyl-CoA [mitochondria]
   Genes: ADH5

116. (No22) (HMR_9804No22)
   1.1067e-06 prot_O60218 [extracellular] + pmet_HMR_9804 [mitochondria] → H+ [mitochondria] + NADPH [mitochondria] + 3-oxopropionyl-CoA [mitochondria]
   Genes: AKR1B10

117. (No23) (HMR_9804No23)
   pmet_HMR_9804 [mitochondria] + 4.7893e-05 prot_Q8NBQ5 [extracellular] → H+ [mitochondria] + NADPH [mitochondria] + 3-oxopropionyl-CoA [mitochondria]
   Genes: HSD17B11

118. (No24) (HMR_9804No24)
   pmet_HMR_9804 [mitochondria] + 1.1067e-06 prot_P17516 [extracellular] → H+ [mitochondria] + NADPH [mitochondria] + 3-oxopropionyl-CoA [mitochondria]
   Genes: AKR1C4

119. (No25) (HMR_9804No25)
   pmet_HMR_9804 [mitochondria] + 4.7893e-05 prot_C9JRZ8 [extracellular] → H+ [mitochondria] + NADPH [mitochondria] + 3-oxopropionyl-CoA [mitochondria]
   Genes: HSD17B8

120. (No26) (HMR_9804No26)
   pmet_HMR_9804 [mitochondria] + 1.1067e-06 prot_Q9HBH5 [extracellular] → H+ [mitochondria] + NADPH [mitochondria] + 3-oxopropionyl-CoA [mitochondria]
   Genes: ENSG00000225312

Genes: ACSS3, ACSS2, ACSS1, ACAD10, ACADM, ACADS, ACAD8, ACAD9, ACADSB, ACAD11, BCKDHB, DLD, DBT, BCKDHA, MLYCD, ALDH6A1, DHCR24, HIBCH, HSD17B14, HSD3B7, DHRS2, HTATIP2, ENSG00000112474, RDH10, MDH1B, RDH12, CBR4, CTBP1, RDH13, BDH2, HSD11B1L, SDR9C7, SDR16C5, HSD11B2, SDR42E2, SDR42E1, WWOX, AKR1C1, ADH5, AKR1B10, HSD17B11, AKR1C4, HSD17B8, ENSG00000225312, AKR1B15, ENSG00000228357, ENSG00000228712, ENSG00000232357, RDH14, ENSG00000273944, ENSG00000274418, ENSG00000274504, ENSG00000275474, ENSG00000276341, ENSG00000276684, ENSG00000276826, ENSG00000278149, ENSG00000278284, ENSG00000284349, ACAT1